A KEGG organism pathway
Organism: Ehrlichia chaffeensis Wakulla (Prokaryotes > Bacteria > Alphaproteobacteria > Ehrlichia)
Derived from the reference map by orthology, which does not show that the pathway is active here.

[Reaction sequence 1]
1) Pyruvate + Thiamin diphosphate => 2-(alpha-Hydroxyethyl)thiamine diphosphate. Pyruvate + Thiamin diphosphate <=> 2-(alpha-Hydroxyethyl)thiamine diphosphate + CO2 (R00014, EC 1.2.4.1). Catalysed by pyruvate dehydrogenase E1 component subunit alpha: pdhA (ECHWAK_0873); pyruvate dehydrogenase E1 component subunit beta: ECHWAK_0939.
2) 2-(alpha-Hydroxyethyl)thiamine diphosphate + Enzyme N6-(lipoyl)lysine <=> [Dihydrolipoyllysine-residue acetyltransferase] S-acetyldihydrolipoyllysine + Thiamin diphosphate (R03270, EC 1.2.4.1). Catalysed by pyruvate dehydrogenase E1 component subunit alpha: pdhA; pyruvate dehydrogenase E1 component subunit beta: ECHWAK_0939.
3) [Dihydrolipoyllysine-residue acetyltransferase] S-acetyldihydrolipoyllysine <=> Acetyl-CoA + Enzyme N6-(dihydrolipoyl)lysine. Acetyl-CoA + Enzyme N6-(dihydrolipoyl)lysine <=> CoA + [Dihydrolipoyllysine-residue acetyltransferase] S-acetyldihydrolipoyllysine (R02569, EC 2.3.1.12). Catalysed by pyruvate dehydrogenase E2 component (dihydrolipoyllysine-residue acetyltransferase): ECHWAK_0980.
* Alternative to steps 1-3: Pyruvate => Acetyl-CoA. Pyruvate + CoA + NAD+ <=> Acetyl-CoA + CO2 + NADH + H+ (R00209, EC 1.2.1.104). Catalysed by pyruvate dehydrogenase E1 component subunit alpha: pdhA; pyruvate dehydrogenase E1 component subunit beta: ECHWAK_0939; dihydrolipoyl dehydrogenase: ECHWAK_0169, ECHWAK_0608; pyruvate dehydrogenase E2 component (dihydrolipoyllysine-residue acetyltransferase): ECHWAK_0980.
4) Enzyme N6-(dihydrolipoyl)lysine <=> Enzyme N6-(lipoyl)lysine. Enzyme N6-(dihydrolipoyl)lysine + NAD+ <=> Enzyme N6-(lipoyl)lysine + NADH + H+ (R07618, EC 1.8.1.4). Catalysed by dihydrolipoyl dehydrogenase: ECHWAK_0169, ECHWAK_0608.

[Reaction sequence 2]
1) (S)-Malate <=> Pyruvate + CO2. (S)-Malate + NADP+ <=> Pyruvate + CO2 + NADPH + H+ (R00216, EC 1.1.1.40). Catalysed by malate dehydrogenase (oxaloacetate-decarboxylating)(NADP+): tme (ECHWAK_0914).
2) Pyruvate <=> Phosphoenolpyruvate. ATP + Pyruvate + Orthophosphate <=> AMP + Phosphoenolpyruvate + Diphosphate (R00206, EC 2.7.9.1). Catalysed by pyruvate, orthophosphate dikinase: ppdK (ECHWAK_0776).

[Further reactions]
* Oxaloacetate <=> (S)-Malate. (S)-Malate + NAD+ <=> Oxaloacetate + NADH + H+ (R00342, EC 1.1.1.37). Catalysed by malate dehydrogenase: mdh (ECHWAK_0486).
* (S)-Malate <=> Fumarate. (S)-Malate <=> Fumarate + H2O (R01082, EC 4.2.1.2). Catalysed by fumarate hydratase, class II: fumC (ECHWAK_0734).

Name of this pathway: Pyruvate metabolism - Ehrlichia chaffeensis Wakulla
KEGG pathway echw00620
Class: Metabolism > Carbohydrate metabolism

[Modules complete in this genome]
* Pyruvate oxidation, pyruvate => acetyl-CoA (M00307)
* CAM (Crassulacean acid metabolism), light (M00169)
